A KEGG organism pathway
Organism: Rippkaea orientalis PCC 8802 (Prokaryotes > Bacteria > Cyanobacteriota > Rippkaea)
Projected from a reference pathway through KEGG orthologs, so not all of it need apply to this organism.

[Reaction sequence 1 (genes listed for only part of it)]
1. D-Ribulose 1,5-bisphosphate => 2-Phosphoglycolate + 3-Phospho-D-glycerate. D-Ribulose 1,5-bisphosphate + Oxygen <=> 3-Phospho-D-glycerate + 2-Phosphoglycolate (R03140, EC 4.1.1.39). Catalysed by ribulose-bisphosphate carboxylase large chain: Cyan8802_1628; ribulose-bisphosphate carboxylase small chain: Cyan8802_1630.
2. 2-Phosphoglycolate => Glycolate. 2-Phosphoglycolate + H2O <=> Glycolate + Orthophosphate (R01334, EC 3.1.3.18). Catalysed by phosphoglycolate phosphatase: Cyan8802_1857, Cyan8802_3209.
3. Glycolate + Oxygen <=> Glyoxylate + Hydrogen peroxide (R00475, EC 1.1.3.15). Catalysed by glycolate dehydrogenase FAD-linked subunit: Cyan8802_0851; glycolate dehydrogenase FAD-binding subunit: Cyan8802_1981; glycolate dehydrogenase iron-sulfur subunit: Cyan8802_1980.
4. Hydrogen peroxide => Oxygen. Reaction R00009. No gene is listed for this step.
5. From the product of step 3: Glyoxylate + L-Glutamate => 2-Oxoglutarate + Glycine. Glycine + 2-Oxoglutarate <=> Glyoxylate + L-Glutamate (R00372, EC 2.6.1.44). Catalysed by alanine-glyoxylate transaminase / serine-glyoxylate transaminase / serine-pyruvate transaminase: Cyan8802_3847.
* Alternative to step 5: Glyoxylate => Glycine. L-Alanine + Glyoxylate <=> Pyruvate + Glycine (R00369, EC 2.6.1.44). Catalysed by alanine-glyoxylate transaminase / serine-glyoxylate transaminase / serine-pyruvate transaminase: Cyan8802_3847.
6. Glycine => L-Serine. 5,10-Methylenetetrahydrofolate + Glycine + H2O <=> Tetrahydrofolate + L-Serine (R00945, EC 2.1.2.1). Catalysed by glycine hydroxymethyltransferase: Cyan8802_0782.
7. L-Serine + Glyoxylate <=> Hydroxypyruvate + Glycine (R00588, EC 2.6.1.45). Catalysed by alanine-glyoxylate transaminase / serine-glyoxylate transaminase / serine-pyruvate transaminase: Cyan8802_3847.
8. Hydroxypyruvate => D-Glycerate. D-Glycerate + NAD+ <=> Hydroxypyruvate + NADH + H+ (R01388, EC 1.1.1.26). Catalysed by glyoxylate reductase: Cyan8802_3073.
9. D-Glycerate => 3-Phospho-D-glycerate. ATP + D-Glycerate <=> ADP + 3-Phospho-D-glycerate (R01514, EC 2.7.1.31). Catalysed by D-glycerate 3-kinase: Cyan8802_1967.
10. From the product of step 7: Glycine => Ammonia. Glycine + Tetrahydrofolate + NAD+ <=> 5,10-Methylenetetrahydrofolate + Ammonia + CO2 + NADH + H+ (R01221, EC 1.4.1.27). Catalysed by glycine cleavage system P protein (glycine dehydrogenase): Cyan8802_2557; dihydrolipoyl dehydrogenase: Cyan8802_3968; glycine cleavage system T protein (aminomethyltransferase): Cyan8802_3874; glycine cleavage system H protein: Cyan8802_1300.

[Reaction sequence 2 (genes listed for only part of it)]
1. Acetyl-CoA + Oxaloacetate <=> Citrate. Citrate + CoA <=> Acetyl-CoA + H2O + Oxaloacetate (R00351, EC 2.3.3.1). Catalysed by citrate synthase: Cyan8802_1408.
2. Citrate <=> cis-Aconitate. Citrate <=> cis-Aconitate + H2O (R01325, EC 4.2.1.3). Catalysed by aconitate hydratase 2 / 2-methylisocitrate dehydratase: Cyan8802_1908.
3. cis-Aconitate <=> Isocitrate. Isocitrate <=> cis-Aconitate + H2O (R01900, EC 4.2.1.3). Catalysed by aconitate hydratase 2 / 2-methylisocitrate dehydratase: Cyan8802_1908.
4. Isocitrate => Glyoxylate. Reaction R00479. No gene is listed for this step.
5. Acetyl-CoA + Glyoxylate => (S)-Malate. Reaction R00472 or R00473 then R10612. No gene is listed for this step.
6. (S)-Malate <=> Oxaloacetate. (S)-Malate + NAD+ <=> Oxaloacetate + NADH + H+ (R00342, EC 1.1.1.37). Catalysed by malate dehydrogenase: Cyan8802_0539.

[Further reactions]
* Glycolate => Glyoxylate. Glycolate + Acceptor <=> Glyoxylate + Reduced acceptor (R00476, EC 1.1.99.14). Catalysed by glycolate dehydrogenase FAD-linked subunit: Cyan8802_0851; glycolate dehydrogenase FAD-binding subunit: Cyan8802_1981; glycolate dehydrogenase iron-sulfur subunit: Cyan8802_1980.
* Glycolate <=> Glyoxylate. Glycolate + NAD+ <=> Glyoxylate + NADH + H+ (R00717, EC 1.1.1.26). Catalysed by glyoxylate reductase: Cyan8802_3073.
* L-Glutamate => L-Glutamine. ATP + L-Glutamate + Ammonia <=> ADP + Orthophosphate + L-Glutamine (R00253, EC 6.3.1.2). Catalysed by glutamine synthetase: Cyan8802_0837.
* L-Glutamine + 2-Oxoglutarate => L-Glutamate. 2 L-Glutamate + 2 Oxidized ferredoxin <=> L-Glutamine + 2-Oxoglutarate + 2 Reduced ferredoxin + 2 H+ (R00021, EC 1.4.7.1). Catalysed by glutamate synthase (ferredoxin): Cyan8802_3782.
* Acetate => Acetyl-CoA. ATP + Acetate + CoA <=> AMP + Diphosphate + Acetyl-CoA (R00235, EC 6.2.1.1). Catalysed by acetyl-CoA synthetase: Cyan8802_2604.
* 4-Hydroxy-2-oxoglutarate <=> Pyruvate + Glyoxylate (R00470, EC 4.1.3.42). Catalysed by 2-dehydro-3-deoxyphosphogluconate aldolase / (4S)-4-hydroxy-2-oxoglutarate aldolase: Cyan8802_4401.
* N-Formylderivatives => Formate. 10-Formyltetrahydrofolate + H2O <=> Formate + Tetrahydrofolate (R00944, EC 3.5.1.10). Catalysed by formyltetrahydrofolate deformylase: Cyan8802_4436.
* N-Formylderivatives => Formate. L-Formylkynurenine + H2O <=> Formate + L-Kynurenine (R01959, EC 3.5.1.9). Catalysed by arylformamidase: Cyan8802_0047.

[Compounds on the reference map, across all species]
Oxygen; CO2; Ammonia; Pyruvate; Acetyl-CoA; L-Glutamate; 2-Oxoglutarate; Hydrogen peroxide; Acetate; Oxaloacetate; Glycine; Succinate; Glyoxylate; Formate; L-Glutamine; L-Serine; Succinyl-CoA; Propanoyl-CoA; Glycerone phosphate; Butanoyl-CoA; (S)-Malate; Citrate; Glycolate; Hydroxypyruvate; 3-Phospho-D-glycerate; Oxalate; D-Glycerate; Glycolaldehyde; Isocitrate; Oxalyl-CoA; Acetoacetyl-CoA; cis-Aconitate; meso-Tartaric acid; 2-Phospho-D-glycerate; (S)-Methylmalonyl-CoA; Formyl-CoA; Crotonoyl-CoA; Pentanoyl-CoA; (R,R)-Tartaric acid; Dihydroxyfumarate; 2-Phosphoglycolate; 4-Hydroxy-2-oxoglutarate; 2-Hydroxy-3-oxopropanoate; D-Ribulose 1,5-bisphosphate; (R)-Methylmalonyl-CoA; Ethylene glycol; Mesaconate; 3-Ethylmalate; 3-Oxalomalate; 3-Propylmalate; Formyl phosphate; 2-Hydroxy-3-oxoadipate; 2-Hydroxy-3-oxosuccinate; trans-2,3-Epoxysuccinate; (R)-3-Hydroxybutanoyl-CoA; L-threo-3-Methylaspartate; L-Malyl-CoA; L-erythro-3-Methylmalyl-CoA; 2-Methylfumaryl-CoA; N-Formylderivatives; (2S)-Ethylmalonyl-CoA; (2S)-Methylsuccinyl-CoA; (2R)-Ethylmalonyl-CoA; D-Ribulose 1-phosphate

The pathway described above: Glyoxylate and dicarboxylate metabolism - Rippkaea orientalis PCC 8802
KEGG pathway cyh00630
Class: Metabolism > Carbohydrate metabolism

[Modules complete in this genome]
* Glycine cleavage system (M00621)

[Related pathways]
* Glycolysis / Gluconeogenesis; Citrate cycle (TCA cycle); Pentose phosphate pathway; Ascorbate and aldarate metabolism; Fatty acid degradation; Purine metabolism; Alanine, aspartate and glutamate metabolism; Glycine, serine and threonine metabolism; Pyruvate metabolism; Carbon fixation in photosynthetic organisms; Vitamin B6 metabolism; Nitrogen metabolism
